Path2Models BMID000000142218: Xylene degradation
Organism: Streptococcus pneumoniae SPN994038
2 reactions and 2 genes.
The model assigns no subsystems; reactions are grouped by the KEGG pathway of their KEGG reaction, so a group may be only a fragment of its pathway. Arrows are two-way because the pipeline did not curate directions.

1. acetaldehyde:NAD+ oxidoreductase (CoA-acetylating) (MNXR353_i), EC 1.2.1.10
   H(+) + NADH(2-) + acetyl-CoA(4-) <-> CoA + acetaldehyde + NAD(+)  (intracellular)
   Genes: SPN994038_17760

2. 2-Hydroxy-5-methyl-cis,cis-muconate 2-Oxo-5-methyl-cis-muconate isomerase (MNXR30526_i), EC 5.3.2.-
   2-Hydroxy-5-methyl-cis,cis-muconate <-> 5-methyl-2-oxo-3-hexene-1,6-dioate  (intracellular)
   Genes: SPN994038_09050

Genes: SPN994038_17760, SPN994038_09050